Glycolysis/gluconeogenesis in Enterococcus faecalis T19
Subsystem of AGORA2 Enterococcus faecalis T19, a genome-scale metabolic model of Enterococcus faecalis T19, version 2.01. It holds 30 reactions and 40 genes.

1. 6-phospho-beta-glucosidase, EC 3.2.1.86
   H2O + Salicin 6-phosphate => 2-(Hydroxymethyl)phenol + D-Glucose 6-phosphate  (cytosol)
   Genes: WO7_RS05130 or WO7_RS09690 or WO7_RS05040 or WO7_RS11135 or WO7_RS18430 or WO7_RS10535 or WO7_RS15155 or WO7_RS05035

2. alpha-D-Glucose 6-phosphate ketol-isomerase, EC 5.3.1.9
   D-Glucose 6-phosphate <=> beta-D-glucose 6-phosphate  (cytosol)
   Genes: WO7_RS10560

3. beta-D-Glucose 6-phosphate ketol-isomerase, EC 5.3.1.9
   beta-D-glucose 6-phosphate <=> D-Fructose 6-phosphate  (cytosol)
   Genes: WO7_RS10560

4. Phosphofructokinase, EC 2.7.1.11
   ATP + D-Fructose 6-phosphate => ADP + D-Fructose 1,6-bisphosphate + H+  (cytosol)
   Genes: 1169300.3.2508_22.peg

5. Fructose-Bisphosphate Aldolase, EC 4.1.2.13
   D-Fructose 1,6-bisphosphate <=> Dihydroxyacetone phosphate + Glyceraldehyde 3-phosphate  (cytosol)
   Genes: 1169300.3.1123_5.peg

6. Triose-Phosphate Isomerase, EC 5.3.1.1
   Dihydroxyacetone phosphate <=> Glyceraldehyde 3-phosphate  (cytosol)
   Genes: 1169300.3.1840_45.peg

7. Glyceraldehyde-3-Phosphate Dehydrogenase, EC 1.2.1.12, 1.2.1.59
   Glyceraldehyde 3-phosphate + NAD+ + phosphate <=> 3-Phospho-D-glyceroyl phosphate + H+ + NADH  (cytosol)
   Genes: 1169300.3.1402_11.peg

8. Phosphoglycerate Kinase, EC 2.7.2.3
   3-Phospho-D-glycerate + ATP <=> 3-Phospho-D-glyceroyl phosphate + ADP  (cytosol)
   Genes: 1169300.3.1841_30.peg

9. Fructose-Bisphosphatase, EC 3.1.3.11
   D-Fructose 1,6-bisphosphate + H2O => D-Fructose 6-phosphate + phosphate  (cytosol)
   Genes: 1169300.3.1376_9.peg

10. Glucose-6-Phosphate Isomerase, EC 5.3.1.9
   D-Glucose 6-phosphate <=> D-Fructose 6-phosphate  (cytosol)
   Genes: 1169300.3.1362_27.peg

11. phosphoglucomutase, EC 5.4.2.2
   beta D-Glucose 1-phosphate <=> beta-D-glucose 6-phosphate  (cytosol)
   Genes: WO7_RS08230 or WO7_RS18170

12. Phosphoglucomutase, EC 5.4.2.2, 5.4.2.5, 5.4.2.8
   D-Glucose 1-phosphate <=> D-Glucose 6-phosphate  (cytosol)

13. Salicin 6 phosphate glucohydrolase, EC 3.2.1.86
   H2O + Salicin 6-phosphate => 2-(Hydroxymethyl)phenol + beta-D-glucose 6-phosphate  (cytosol)
   Genes: WO7_RS05130 or WO7_RS05040 or WO7_RS09690 or WO7_RS11135 or WO7_RS05035 or WO7_RS10535 or WO7_RS15155 or WO7_RS18430

14. Arbutin 6-phosphate glucohydrolase, EC 3.2.1.86
   Arbutin 6-phosphate + H2O => D-Glucose 6-phosphate + Hydroquinone  (cytosol)
   Genes: WO7_RS18430 or WO7_RS10535 or WO7_RS15155 or WO7_RS05035 or WO7_RS11135 or WO7_RS09690 or WO7_RS05040 or WO7_RS05130

15. Arbutin 6-phosphate glucohydrolase, EC 3.2.1.86
   Arbutin 6-phosphate + H2O => beta-D-glucose 6-phosphate + Hydroquinone  (cytosol)
   Genes: WO7_RS10535 or WO7_RS15155 or WO7_RS18430 or WO7_RS05035 or WO7_RS11135 or WO7_RS05040 or WO7_RS09690 or WO7_RS05130

16. Acetyl Coenzyme A Synthetase, EC 6.2.1.1
   Acetate + ATP + CoA => Acetyl-CoA + AMP + Diphosphate  (cytosol)

17. pyruvate dehydrogenase (dihydrolipoamide) reversible, EC 2.3.1.12
   S-Acetyldihydrolipoamide + CoA <=> Acetyl-CoA + dihydrolipoamide  (cytosol)
   Genes: WO7_RS10245

18. pyruvate dehydrogenase (dihydrolipoamide dehydrogenase), EC 1.8.1.4
   dihydrolipoamide + NAD+ => H+ + lipoamide + NADH  (cytosol)
   Genes: WO7_RS11390 or WO7_RS10250 or WO7_RS17080

19. alcohol dehydrogenase (ethanol), EC 1.1.1.1, 1.1.1.71
   Ethanol + NAD+ <=> Acetaldehyde + H+ + NADH  (cytosol)
   Genes: WO7_RS07955 or WO7_RS12535 or WO7_RS11270

20. 6-phospho-beta-glucosidase, EC 3.2.1.86
   6-Phospho-beta-D-glucosyl-(1,4)-D-glucose + H2O => D-Glucose 6-phosphate + D-glucose  (cytosol)
   Genes: WO7_RS10535 or WO7_RS15155 or WO7_RS18430 or WO7_RS05035 or WO7_RS11135 or WO7_RS05040 or WO7_RS09690 or WO7_RS05130

21. aldose 1-epimerase (glucose), reversible, EC 5.1.3.3
   beta D-glucose <=> D-glucose  (cytosol)
   Genes: WO7_RS08865 or WO7_RS08225

22. Hexokinase (D-Glucose:ATP), EC 2.7.1.1, 2.7.1.2
   ATP + D-glucose => ADP + D-Glucose 6-phosphate + H+  (cytosol)
   Genes: WO7_RS16035

23. Enolase, EC 4.2.1.11
   D-Glycerate 2-phosphate <=> H2O + Phosphoenolpyruvate  (cytosol)
   Genes: 1169300.3.1839_3.peg

24. Pyruvate Kinase, EC 2.7.1.40
   ADP + H+ + Phosphoenolpyruvate => ATP + Pyruvate  (cytosol)
   Genes: 1169300.3.2507_36.peg

25. L-Lactate Dehydrogenase, EC 1.1.1.27
   L-lactate + NAD+ <=> H+ + NADH + Pyruvate  (cytosol)
   Genes: WO7_RS06655 or WO7_RS04860

26. Pyruvate,phosphate dikinase., EC 2.7.9.1
   ATP + phosphate + Pyruvate => AMP + H+ + Phosphoenolpyruvate + Diphosphate  (cytosol)
   Genes: WO7_RS16430

27. fructose-1-phosphate kinase, EC 2.7.1.56
   ATP + D-Fructose 1-phosphate => ADP + D-Fructose 1,6-bisphosphate + H+  (cytosol)
   Genes: (WO7_RS12445 or WO7_RS05770 or WO7_RS06955) and (WO7_RS07075 or WO7_RS06955)

28. ATPD-glucose 6-phosphotransferase, EC 2.7.1.1
   ATP + beta D-glucose => ADP + beta-D-glucose 6-phosphate + H+  (cytosol)
   Genes: WO7_RS16035

29. Phosphofructokinase, EC 2.7.1.11
   ATP + D-Tagatose 6-phosphate => ADP + H+ + D-Tagatose 1,6-biphosphate  (cytosol)
   Genes: ((WO7_RS12445 or WO7_RS05770 or WO7_RS06955) and (WO7_RS07075 or WO7_RS06955)) or WO7_RS16325

30. Phosphoglycerate Mutase, EC 5.4.2.1, 5.4.2.11, 5.4.2.12
   D-Glycerate 2-phosphate <=> 3-Phospho-D-glycerate  (cytosol)
   Genes: 1169300.3.179_33.peg or 1169300.3.474_33.peg

Genes: WO7_RS05130, WO7_RS09690, WO7_RS05040, WO7_RS11135, WO7_RS18430, WO7_RS10535, WO7_RS15155, WO7_RS05035, WO7_RS07955, WO7_RS12535, WO7_RS11270, 1169300.3.1839_3.peg, 1169300.3.1123_5.peg, 1169300.3.1376_9.peg, WO7_RS12445, WO7_RS05770, WO7_RS06955, WO7_RS07075, WO7_RS10560, WO7_RS08865, WO7_RS08225, 1169300.3.1402_11.peg, WO7_RS16035, WO7_RS06655, WO7_RS04860, WO7_RS10245, WO7_RS11390, WO7_RS10250, WO7_RS17080, 1169300.3.2508_22.peg, WO7_RS16325, 1169300.3.1362_27.peg, 1169300.3.1841_30.peg, 1169300.3.179_33.peg, 1169300.3.474_33.peg, WO7_RS08230, WO7_RS18170, WO7_RS16430, 1169300.3.2507_36.peg, 1169300.3.1840_45.peg